28135.5 (emmamglass/Bacterial_Pathogens_GENRE_Database): genome-scale metabolic model of Segatella oris
File 28135.5.sbml in the GitHub repository emmamglass/Bacterial_Pathogens_GENRE_Database.

The model has 1053 reactions, 1103 metabolites and 809 genes. Metabolites by compartment: cytosol 1058, extracellular 45.
The model file names no subsystems; reactions are grouped by the subsystem or pathway that their identifiers have in BiGG, VMH, KEGG or MetaCyc, so a group may be only a fragment of its pathway.

Subsystems (reactions, genes):
- Reactions with no subsystem: 129, 158
- Purine metabolism: 75, 81
- Pyrimidine metabolism: 63, 70
- Exchange and demand reactions: 46, 0
- Fatty acid biosynthesis: 44, 22
- Transport: 42, 0
- Porphyrin and chlorophyll metabolism: 28, 27
- Cysteine and methionine metabolism: 23, 27
- Glycolysis / Gluconeogenesis: 22, 36
- Galactose metabolism: 21, 24
- Ubiquinone and other terpenoid-quinone biosynthesis: 21, 18
- Aminoacyl-tRNA biosynthesis: 19, 26
- Glycine, serine and threonine metabolism: 19, 19
- Pentose and glucuronate interconversions: 18, 19
- Starch and sucrose metabolism: 18, 42
- Phenylalanine, tyrosine and tryptophan biosynthesis: 18, 17
- Folate biosynthesis: 17, 14
- Amino sugar and nucleotide sugar metabolism: 16, 26
- Fructose and mannose metabolism: 16, 24
- Pentose phosphate pathway: 14, 15
- Glycerophospholipid metabolism: 14, 14
- Lipopolysaccharide biosynthesis: 13, 16
- One carbon pool by folate: 13, 8
- Terpenoid backbone biosynthesis: 13, 13
- Arginine and proline metabolism: 13, 12
- Pantothenate and CoA biosynthesis: 13, 13
- Nicotinate and nicotinamide metabolism: 13, 16
- Valine, leucine and isoleucine degradation: 13, 5
- Alanine, aspartate and glutamate metabolism: 12, 18
- Riboflavin metabolism: 10, 12
- Pyruvate metabolism: 9, 11
- Drug metabolism - other enzymes: 9, 10
- Lysine biosynthesis: 9, 11
- Valine, leucine and isoleucine biosynthesis: 9, 4
- Vitamin B6 metabolism: 9, 7
- Glutathione metabolism: 8, 8
- Selenocompound metabolism: 7, 19
- Peptidoglycan biosynthesis: 7, 17
- Thiamine metabolism: 7, 12
- Carotenoid biosynthesis: 7, 2
- Methane metabolism: 7, 6
- Biosynthesis of type II polyketide backbone: 7, 1
- Chlorocyclohexane and chlorobenzene degradation: 6, 3
- Glyoxylate and dicarboxylate metabolism: 6, 8
- Phenylalanine metabolism: 6, 9
- Sphingolipid metabolism: 6, 16
- Inositol phosphate metabolism: 6, 6
- Propanoate metabolism: 5, 5
- Nitrogen metabolism: 5, 10
- Streptomycin biosynthesis: 5, 8
- Chloroalkane and chloroalkene degradation: 5, 2
- Citrate cycle (TCA cycle): 4, 9
- Toluene degradation: 4, 3
- Glycerolipid metabolism: 4, 10
- Histidine metabolism: 4, 2
- Nitrotoluene degradation: 4, 2
- Fatty Acid Degradation: 4, 2
- Cyanoamino acid metabolism: 3, 11
- D-Alanine metabolism: 3, 5
- D-Glutamine and D-glutamate metabolism: 3, 3
- Taurine and hypotaurine metabolism: 3, 3
- Monoterpenoid biosynthesis: 3, 1
- beta-Alanine metabolism: 3, 3
- Biotin metabolism: 3, 2
- fatty acid beta-oxidation II (peroxisome): 3, 2
- Isoflavonoid biosynthesis: 3, 1
- Arachidonic acid metabolism: 2, 3
- Fluorobenzoate degradation: 2, 2
- Phenylpropanoid biosynthesis: 2, 11
- Penicillin and cephalosporin biosynthesis: 2, 2
- Phosphonate and phosphinate metabolism: 2, 2
- Biosynthesis of type II polyketide products: 2, 1
- Biosynthesis of ansamycins: 2, 2
- Tryptophan metabolism: 2, 3
- Carbon fixation in photosynthetic organisms: 2, 2
- Butirosin and neomycin biosynthesis: 2, 2
- Tyrosine metabolism: 2, 2
- Lipoic acid metabolism: 2, 1
- cyanophycin metabolism: 2, 0
- Tropane, piperidine and pyridine alkaloid biosynthesis: 2, 0
- lactose degradation II: 1, 9
- Benzoate degradation: 1, 2
- Glycosphingolipid biosynthesis - ganglio series: 1, 6
- superpathway of (Kdo)2-lipid A biosynthesis: 1, 1
- N-Glycan biosynthesis: 1, 4
- enterobacterial common antigen biosynthesis: 1, 4
- Zeatin biosynthesis: 1, 2
- molybdenum cofactor biosynthesis: 1, 2
- Caprolactam degradation: 1, 1
- Rapoport-Luebering glycolytic shunt: 1, 3
- superpathway of seleno-compound metabolism: 1, 2
- Steroid degradation: 1, 1
- Limonene and pinene degradation: 1, 1
- Styrene degradation: 1, 2
- Aminobenzoate degradation: 1, 2
- Biosynthesis of unsaturated fatty acids: 1, 4
- Kdo transfer to lipid IVA III (Chlamydia): 1, 2
- Sulfur metabolism: 1, 1
- Retinol metabolism: 1, 2
- beta-alanine biosynthesis II: 1, 2
- Tetracycline biosynthesis: 1, 1
- dTDP-3-acetamido-alpha-D-fucose biosynthesis: 1, 1
- superpathway of L-arginine, putrescine, and 4-aminobutanoate degradation: 1, 0
- superpathway of chorismate metabolism: 1, 0
- superpathway of indole-3-acetate conjugate biosynthesis: 1, 0
- Metabolism of xenobiotics by cytochrome P450: 1, 0
- reactive oxygen species degradation: 1, 0
- lovastatin biosynthesis: 1, 0
- Lysine degradation: 1, 0
- nitrogen fixation I (ferredoxin): 1, 0
- nitrite-dependent anaerobic methane oxidation: 1, 0
- 1,3-propanediol biosynthesis (engineered): 1, 0
- heptadecane biosynthesis: 1, 0

Biomass reaction Biomass Reaction: 0.4 Protein biosynthesis + 0.15 RNA transcription + 0.05 DNA replication + 0.05 Lipid + 0.2 Cofactor Pool + 20 H2O + 20 ATP => Biomass + 20 ADP + 20 Phosphate